SRR9274800.asm1 (Gibbons-Lab/2021_microbiome_course_data): genome-scale metabolic model of an organism or community that the file does not name
File SRR9274800.asm1.xml.gz in the GitHub repository Gibbons-Lab/2021_microbiome_course_data.
Description: This model was built with CarveMe version 1.5.1

The model has 1993 reactions, 1244 metabolites and 531 genes. Metabolites by compartment: cytosol 856, extracellular space 199, periplasm 189.
The model file names no subsystems; reactions are grouped by the subsystem or pathway that their identifiers have in BiGG, VMH, KEGG or MetaCyc, so a group may be only a fragment of its pathway.

Subsystems (reactions, genes):
- Exchange and demand reactions: 198, 0
- Transport, Inner Membrane: 187, 93
- Transport: 152, 106
- Alternate Carbon Metabolism: 105, 74
- Cofactor and Prosthetic Group Biosynthesis: 86, 67
- Glycerophospholipid metabolism: 85, 9
- Nucleotide Salvage Pathway: 75, 42
- PHAs Metabolism: 73, 1
- Fatty Acid Metabolism: 63, 12
- Transport, Outer Membrane Porin: 61, 1
- Cell Envelope Biosynthesis: 46, 22
- Transport, extracellular: 44, 30
- Amino Acid Metabolism: 41, 24
- Reactions with no subsystem: 41, 25
- Inorganic Ion Transport and Metabolism: 37, 36
- Membrane Lipid Metabolism: 33, 4
- Arginine and proline metabolism: 29, 19
- Purine and Pyrimidine Biosynthesis: 29, 32
- Methionine Metabolism: 28, 19
- Glycolysis / Gluconeogenesis: 23, 24
- Tyrosine, Tryptophan, and Phenylalanine Metabolism: 20, 23
- Valine, leucine, and isoleucine metabolism: 18, 16
- Butanoate metabolism: 16, 9
- Threonine and Lysine Metabolism: 16, 20
- Histidine metabolism: 16, 13
- Cofactor and Prosthetic Group Metabolism: 16, 15
- Citric Acid Cycle: 14, 16
- Nucleotide Metabolism: 14, 14
- Pentose phosphate pathway: 14, 12
- Cysteine Metabolism: 13, 13
- Oxidative Phosphorylation: 13, 18
- Starch and sucrose metabolism: 13, 11
- Folate Metabolism: 13, 13
- Pyruvate metabolism: 12, 15
- ATP-driven transport: 12, 15
- Amino acids and related molecules: 12, 9
- Murein Recycling: 11, 8
- Glycine and Serine Metabolism: 11, 13
- Purine metabolism: 11, 9
- Glycine, serine and threonine metabolism: 10, 8
- Transport, Outer Membrane: 9, 0
- Polyprenyl Metabolism: 8, 3
- Metabolite Repair: 8, 1
- Alanine and Aspartate Metabolism: 7, 12
- Secondary transporters: 7, 4
- Fatty acid activation: 7, 6
- Glutamate metabolism: 7, 12
- Nucleotides and nucleic acids: 7, 3
- Lipid Metabolism: 6, 3
- Vitamins and Cofactor Biosynthesis: 6, 1
- Fructose and mannose metabolism: 5, 2
- Redox Metabolism: 5, 4
- Carbohydrates and related molecules: 5, 5
- Pyrimidine metabolism: 5, 3
- Folate biosynthesis: 5, 3
- Carbohydrate Metabolism: 5, 2
- Alanine, aspartate and glutamate metabolism: 4, 2
- Methylglyoxal Metabolism: 4, 8
- Glyoxylate and dicarboxylate metabolism: 4, 4
- Glyoxylate Metabolism: 4, 3
- Fatty acid synthesis: 4, 1
- Iron uptake and metabolism: 4, 1
- Xylan Metabolism: 4, 2
- Anaplerotic Reactions: 4, 5
- Central Metabolism: 3, 3
- Transport, ABC system: 3, 5
- Lysine metabolism: 3, 4
- Pentose and glucuronate interconversions: 3, 2
- Amino acid metabolism: Valine, Leucine and Isoleucine biosynthesis: 3, 3
- Lysine biosynthesis: 3, 2
- Nucleotides: 3, 1
- Purine metabolism (De novo): 3, 4
- Nicotinate and nicotinamide metabolism: 3, 2
- Aromatic Compound degradation: 3, 0
- Transport of unknown mechanism: 3, 0
- Alternate Carbon and Nitrogen source, Amines and Polyamines Metabolism: 3, 0
- Fatty Acid Degradation: 3, 7
- PEP-dependent transporter: 3, 2
- Galactose metabolism: 3, 2
- Nitrogen metabolism: 3, 3
- Murein Biosynthesis: 3, 4
- Valine, leucine and isoleucine degradation: 3, 2
- Cell Wall/Membrane/Envelope Metabolism: 3, 2
- Selenoamino acid metabolism: 2, 2
- Thiamine metabolism: 2, 2
- Stickland Reaction: 2, 2
- Glycerolipid metabolism: 2, 6
- Phenylalanine, tyrosine and tryptophan biosynthesis: 2, 2
- One carbon pool by folate: 2, 1
- NAD Metabolism: 2, 2
- Energy Production and Conversion: 2, 1
- Transport, solvent extrusion: 2, 2
- Cholesterol metabolism: 2, 2
- Glucan Metabolism: 2, 2
- Terpenoid backbone biosynthesis: 2, 1
- Sulfur metabolism: 2, 0
- Channel-type facilitator: 2, 2
- Biomass and maintenance functions: 2, 1
- Tryptophan metabolism: 2, 4
- TCA cycle: 2, 3
- Gluconeogenesis: 2, 1
- Phosphonate and phosphate metabolism: 2, 1
- Inorganic polyphosphates metabolism: 2, 1
- Aminosugar metabolism: 2, 2
- 1 2 Propanediol Catabolism: 1, 0
- Pantothenate and CoA biosynthesis: 1, 0
- Urea cycle and metabolism of amino groups: 1, 1
- Aromatic Acid Breakdown: 1, 1
- PHB byosynthesis: 1, 1
- Aminosugars metabolism: 1, 1
- Riboflavin metabolism: 1, 1
- Alternate Carbon, Butanediol Metabolism: 1, 1
- Pyruvate Met: 1, 1
- aminophosphonate metabolism: 1, 0
- Coenzymes and prosthetic groups: 1, 1
- Amino acid metabolism: Cysteine and Methionine metabolism: 1, 1
- IMP Biosynthesis: 1, 2
- beta-Alanine metabolism: 1, 1
- Cofactor and Prosthetic Group Biosynthesis, Pantothenate and CoA Biosynthesis: 1, 1
- Cell Envelope Biosynthesis, Cellulose Metabolism: 1, 1
- Other Amino Acid Metabolism: 1, 2
- Other function: 1, 1
- Membrane bioenergetics: 1, 1
- Alternate Carbon and Nitrogen source, Ectoine Metabolism: 1, 1
- Alternate Carbon, Ascorbate and Aldarate Metabolism: 1, 1
- Pyrimidine catabolism: 1, 2
- Methionine Salvage: 1, 0
- Lysine degradation: 1, 0
- Glutathione metabolism: 1, 1
- Phenylacetyl-CoA pathway: 1, 1
- Sulfite metabolism: 1, 0
- Citrate cycle (TCA cycle): 1, 1
- Lipids: 1, 1
- Fatty acid elongation: 1, 1
- L-alpha-aminoadipic acid (L-AAA) biosynthesis: 1, 0
- Laminarine Metabolism: 1, 2
- Alternate Carbon: 1, 1
- Cysteine and methionine metabolism: 1, 0
- Other: 1, 0
- Nitrite metabolism: 1, 1
- ORN transport: 1, 1
- Aromatic Compounds Degradation, Phenylacetyl CoA Catabolom: 1, 0
- Pyruvate metabolism/TCA Reactions: 1, 1
- Calvin cycle/Pentose phosphate pathway: 1, 1
- Propanoate metabolism: 1, 2
- Translation: 1, 2
- Vitamin B6 metabolism: 1, 1
- Raffinose Metabolism: 1, 1
- Alternate Carbon source: 1, 1
- Oxidoreduction of electron transfer metabolites: 1, 1
- Phosphate and sulfur: 1, 0
- Thiamin Biosynthesis: 1, 1
- Peptidoglycan Metabolism: 1, 1

Biomass reaction Biomass reaction: 0.000223 10-Formyltetrahydrofolate + 0.513689 L-Alanine + 0.000223 S-Adenosyl-L-methionine + 0.295792 L-Arginine + 0.241055 L-Asparagine + 0.241055 L-Aspartate + 54.1248 ATP + 0.005205 Calcium + 0.005205 Chloride + 0.000576 Coenzyme A + 0.0001 Co2+ + 0.133508 CTP + 0.000709 Copper + 0.09158 L-Cysteine + 0.026166 DATP + 0.027017 DCTP + 0.027017 DGTP + 0.026166 DTTP + 0.000223 Flavin adenine dinucleotide oxidized + 0.006715 Fe2+ + 0.007808 Iron (Fe3+) + 0.26316 L-Glutamine + 0.26316 L-Glutamate + 0.612638 Glycine + 0.215096 GTP + 48.6015 H2O + 0.094738 L-Histidine + 0.290529 L-Isoleucine + 0.195193 Potassium + 0.450531 L-Leucine + 0.343161 L-Lysine + 0.153686 L-Methionine + 0.008675 Magnesium + 0.000223 5,10-Methylenetetrahydrofolate + 0.000691 Manganese + 0.0001 Menaquinol 8 + 0.001831 Nicotinamide adenine dinucleotide + 0.000447 Nicotinamide adenine dinucleotide phosphate + 0.185265 L-Phenylalanine + 0.221055 L-Proline + 0.000223 Pyridoxal 5'-phosphate + 0.000223 Riboflavin C17H20N4O6 + 0.215792 L-Serine + 0.004338 Sulfate + 0.000223 5,6,7,8-Tetrahydrofolate + 0.000223 Thiamine diphosphate + 0.253687 L-Threonine + 0.056843 L-Tryptophan + 0.137896 L-Tyrosine + 0.1 Undecaprenyl-diphospho-N-acetylmuramoyl-(N-acetylglucosamine)-L-ala-D-glu-meso-2,6-diaminopimeloyl-D-ala-D-ala + 0.144104 UTP + 0.423162 L-Valine + 0.000341 Zinc => 53.95 ADP + 53.95 H+ + 53.9457 Phosphate + 0.773903 Diphosphate